EMBL GEMs Serratia fonticola DSM 4576: genome-scale metabolic model of Serratia fonticola DSM 4576
Built automatically with CarveMe from the RefSeq genome (Machado et al. 2018, PMID 30192979).

The model has 2672 reactions, 1680 metabolites and 1532 genes. Metabolites by compartment: cytosol 948, periplasm 413, extracellular space 319.
The model file names no subsystems; reactions are grouped by the subsystem or pathway that their identifiers have in BiGG, VMH, KEGG or MetaCyc, so a group may be only a fragment of its pathway.

Subsystems (reactions, genes):
- Exchange and demand reactions: 317, 0
- Transport, Inner Membrane: 298, 252
- Transport, Outer Membrane Porin: 264, 10
- Glycerophospholipid metabolism: 225, 22
- Cofactor and Prosthetic Group Biosynthesis: 186, 196
- Alternate Carbon Metabolism: 160, 184
- Nucleotide Salvage Pathway: 144, 106
- Cell Envelope Biosynthesis: 122, 59
- Transport: 102, 170
- Inorganic Ion Transport and Metabolism: 70, 71
- Transport, extracellular: 66, 54
- Lipopolysaccharide Biosynthesis / Recycling: 61, 47
- Membrane Lipid Metabolism: 57, 31
- Oxidative Phosphorylation: 54, 76
- Arginine and proline metabolism: 46, 48
- Transport, Outer Membrane: 40, 25
- Murein Recycling: 31, 32
- Purine and Pyrimidine Biosynthesis: 25, 27
- Glycolysis / Gluconeogenesis: 24, 40
- Tyrosine, Tryptophan, and Phenylalanine Metabolism: 22, 33
- Reactions with no subsystem: 19, 21
- Nitrogen metabolism: 16, 22
- Valine, leucine, and isoleucine metabolism: 16, 19
- Methionine Metabolism: 16, 21
- Histidine metabolism: 16, 16
- Threonine and Lysine Metabolism: 15, 24
- Cysteine Metabolism: 14, 30
- Pyruvate metabolism: 13, 25
- Citric Acid Cycle: 12, 20
- Glycine and Serine Metabolism: 12, 17
- Pentose phosphate pathway: 12, 17
- Murein Biosynthesis: 12, 10
- Alanine and Aspartate Metabolism: 9, 19
- Folate Metabolism: 9, 10
- 4 hydroxyphenylacetate catabolism: 8, 13
- Lysine metabolism: 8, 6
- Anaplerotic Reactions: 8, 8
- Glutamate metabolism: 7, 11
- Methylglyoxal Metabolism: 5, 11
- NAD Metabolism: 5, 3
- Aromatic Compounds Degradation, B Ketoadipate pathway: 4, 3
- Amino acids and related molecules: 4, 3
- Carbohydrates and related molecules: 4, 2
- Sulfur metabolism: 4, 5
- Fatty Acid Metabolism: 4, 4
- Glycolysis: 3, 4
- Fatty Acid Degradation: 3, 3
- Glycerolipid metabolism: 3, 7
- ATP-driven transport: 3, 11
- Starch and sucrose metabolism: 3, 4
- Pyrimidine metabolism: 3, 3
- Fatty acid activation: 3, 2
- Fructose and mannose metabolism: 3, 4
- Putative Transporters: 3, 3
- Glyoxylate Metabolism: 3, 3
- Glyoxylate and dicarboxylate metabolism: 3, 5
- Glycine, serine, alanine, and threonine metabolism: 3, 3
- Phenylalanine metabolism: 3, 6
- Pentose and glucuronate interconversions: 3, 3
- Aromatic Acid Breakdown: 2, 5
- Vitamins and Cofactor Biosynthesis: 2, 2
- Butanoate metabolism: 2, 7
- Other Amino Acid Metabolism: 2, 4
- Nucleotide Metabolism: 2, 2
- Nucleotides: 2, 1
- Secondary transporters: 2, 2
- Energy Metabolism: 2, 2
- Tyrosine metabolism: 2, 5
- Central Metabolism: 2, 4
- Membrane bioenergetics: 2, 1
- Biomass and maintenance functions: 2, 4
- Amino Acid Metabolism: 2, 2
- Respiration: 2, 1
- Benzoate degradation: 1, 2
- Urea cycle and metabolism of amino groups: 1, 2
- Redox Metabolism: 1, 2
- Purine metabolism: 1, 1
- Ubiquinone Biosynthesis: 1, 1
- ARG transport: 1, 1
- Glycine, serine and threonine metabolism: 1, 1
- Alternate Carbon and Nitrogen source, Amines and Polyamines Metabolism: 1, 1
- Cellulose Metabolism: 1, 1
- Other function: 1, 1
- UTP/CTP de novo Synthesis: 1, 0
- Phenylacetyl-CoA pathway: 1, 3
- Methane metabolism: 1, 2
- Iron uptake and metabolism: 1, 2
- Calvin cycle/Pentose phosphate pathway: 1, 1
- Glutathione metabolism: 1, 2
- Polyprenyl Metabolism: 1, 1
- Photosynthesis: 1, 1
- Inositol Metabolism: 1, 1
- Respiratory chain: 1, 1
- Other: 1, 0
- Nitrite metabolism: 1, 1
- ORN transport: 1, 4
- Photorespiration/Glyoxylate Degredation: 1, 1
- Vitamin B6 metabolism: 1, 1
- Galactose metabolism: 1, 1
- Raffinose Metabolism: 1, 2
- Alternate Carbon source: 1, 2
- PEP-dependent transporter: 1, 5
- Oxidoreduction of electron transfer metabolites: 1, 1
- FUM transport: 1, 3
- Phosphate and sulfur: 1, 1
- Lipopolysaccharide biosynthesis: 1, 1
- Cofactor and Prosthetic Group Metabolism: 1, 4
- Thiamine metabolism: 1, 0
- Tryptophan metabolism: 1, 5

Biomass reaction Biomass reaction: 0.000215957 10-Formyltetrahydrofolate + 0.497466 L-Alanine + 0.000215957 S-Adenosyl-L-methionine + 0.286451 L-Arginine + 0.233442 L-Asparagine + 0.233442 L-Aspartate + 52.4155 ATP + 0.00504062 Calcium + 0.00504062 Chloride + 0.000557809 Coenzyme A + 9.68419e-05 Co2+ + 0.129292 CTP + 0.000686609 Cu2+ + 0.0886878 L-Cysteine + 0.0253397 DATP + 0.0261638 DCTP + 0.0261638 DGTP + 0.0253397 DTTP + 0.000215957 Flavin adenine dinucleotide oxidized + 0.00650293 Fe2+ + 0.00756142 Fe3+ + 0.254849 L-Glutamine + 0.254849 L-Glutamate + 0.59329 Glycine + 0.208303 GTP + 47.0666 H2O + 0.0917461 L-Histidine + 0.281354 L-Isoleucine + 0.189029 Potassium + 0.436303 L-Leucine + 0.332324 L-Lysine + 0.148832 L-Methionine + 0.00840103 Magnesium + 0.000215957 5,10-Methylenetetrahydrofolate + 0.000669178 Mn2+ + 9.68419e-05 Menaquinol 8 + 0.00177318 Nicotinamide adenine dinucleotide + 0.000432883 Nicotinamide adenine dinucleotide phosphate + 0.179414 L-Phenylalanine + 0.214074 L-Proline + 0.000215957 Pyridoxal 5'-phosphate + 0.000215957 Riboflavin + 0.208977 L-Serine + 0.004201 Sulfate + 0.000215957 5,6,7,8-Tetrahydrofolate + 0.000215957 Thiamine diphosphate + 0.245675 L-Threonine + 0.0550478 L-Tryptophan + 0.133541 L-Tyrosine + 0.0968419 Undecaprenyl-diphospho-N-acetylmuramoyl-(N-acetylglucosamine)-L-ala-D-glu-meso-2,6-diaminopimeloyl-D-ala-D-ala + 0.139553 UTP + 0.409798 L-Valine + 0.000330231 Zinc => 52.2462 ADP + 52.2462 H+ + 52.242 Phosphate + 0.749462 Diphosphate